Vitamin B6 metabolism in Prevotella intermedia
Subsystem of 28131.19 (emmamglass/ProbioticsAndWomensHealth), a genome-scale metabolic model of Prevotella intermedia. It holds 7 reactions and 4 genes.
The model file names no subsystems; reactions are grouped by the subsystem or pathway that their identifiers have in BiGG, VMH, KEGG or MetaCyc, so a group may be only a fragment of its pathway.
Gene identifiers with a prefix, such as rhj:HZY79_12550, appear to be sequence matches in KEGG and can belong to other species.

1. NAD-dependent threonine 4-phosphate dehydrogenase, EC 1.1.1.262
   4-(Phosphonooxy)-threonine + NAD <-> 2-Amino-3-oxo-4-phosphonooxybutyrate + NADH + H+  (cytosol)
   Genes: rhj:HZY79_12550 or pit:PIN17_A1189

2. rxn05116
   H+ + 2-Amino-3-oxo-4-phosphonooxybutyrate -> 3-Amino-2-oxopropyl phosphate + CO2  (cytosol)
   Genes: rhj:HZY79_12550 or pit:PIN17_A1189

3. O-Phospho-4-hydroxy-L-threonine:2-oxoglutarate aminotransferase, EC 2.6.1.52
   4-(Phosphonooxy)-threonine + 2-Oxoglutarate <-> 2-Oxo-3-hydroxy-4-phosphobutanoate + L-Glutamate  (cytosol)
   Genes: pit:PIN17_A1252

4. 1.4.3.5 (Plastidal)
   Pyridoxine phosphate + O2 -> Pyridoxal phosphate + H2O2  (cytosol)
   Genes: metz:METMT2_0748

5. 1.4.3.5 (Plastidal)
   Pyridoxamine phosphate + H2O + O2 -> NH3 + Pyridoxal phosphate + H2O2  (cytosol)
   Genes: metz:METMT2_0748

6. Pyridoxine:oxygen oxidoreductase (deaminating), EC 1.1.3.12, 1.4.3.5
   Pyridoxol + O2 -> Pyridoxal + H2O2  (cytosol)
   Genes: metz:METMT2_0748

7. Pyridoxamine:oxygen oxidoreductase (deaminating), EC 1.4.3.5
   PM + H2O + O2 -> NH3 + H2O2 + Pyridoxal  (cytosol)
   Genes: metz:METMT2_0748

Genes: rhj:HZY79_12550, pit:PIN17_A1189, pit:PIN17_A1252, metz:METMT2_0748